Biosynthesis of secondary metabolites - Brachyspira hyodysenteriae JR80
KEGG pathway bhyj01110
Organism: Brachyspira hyodysenteriae JR80 (Prokaryotes > Bacteria > Spirochaetota > Brachyspira)
Genes are placed on KEGG's reference pathway by orthology. The organism may not use every step.
Only part of this genome's gene assignments is listed here.
Class: Pathway map

## Histidine biosynthesis, PRPP => histidine (module M00026, complete in this genome)
1) 5-Phospho-alpha-D-ribose 1-diphosphate <=> 1-(5-Phospho-D-ribosyl)-ATP. 1-(5-Phospho-D-ribosyl)-ATP + Diphosphate <=> ATP + 5-Phospho-alpha-D-ribose 1-diphosphate (R01071, EC 2.4.2.17). Catalysed by ATP phosphoribosyltransferase: hisG (JR80WH_002140).
2) 1-(5-Phospho-D-ribosyl)-ATP <=> Phosphoribosyl-AMP. 1-(5-Phospho-D-ribosyl)-ATP + H2O <=> Phosphoribosyl-AMP + Diphosphate (R04035, EC 3.6.1.31). Catalysed by phosphoribosyl-AMP cyclohydrolase / phosphoribosyl-ATP pyrophosphohydrolase: hisIE (JR80WH_001935).
3) Phosphoribosyl-AMP <=> 5-(5-Phospho-D-ribosylaminoformimino)-1-(5-phosphoribosyl)-imidazole-4-carboxamide. Phosphoribosyl-AMP + H2O <=> 5-(5-Phospho-D-ribosylaminoformimino)-1-(5-phosphoribosyl)-imidazole-4-carboxamide (R04037, EC 3.5.4.19). Catalysed by phosphoribosyl-AMP cyclohydrolase / phosphoribosyl-ATP pyrophosphohydrolase: hisIE.
4) 5-(5-Phospho-D-ribosylaminoformimino)-1-(5-phosphoribosyl)-imidazole-4-carboxamide <=> N-(5'-Phospho-D-1'-ribulosylformimino)-5-amino-1-(5''-phospho-D-ribosyl)-4-imidazolecarboxamide. Reaction R04640.
5) N-(5'-Phospho-D-1'-ribulosylformimino)-5-amino-1-(5''-phospho-D-ribosyl)-4-imidazolecarboxamide <=> D-erythro-1-(Imidazol-4-yl)glycerol 3-phosphate. N-(5'-Phospho-D-1'-ribulosylformimino)-5-amino-1-(5''-phospho-D-ribosyl)-4-imidazolecarboxamide + L-Glutamine <=> D-erythro-1-(Imidazol-4-yl)glycerol 3-phosphate + 1-(5'-Phosphoribosyl)-5-amino-4-imidazolecarboxamide + L-Glutamate (R04558, EC 4.3.2.10). Catalysed by imidazole glycerol-phosphate synthase subunit HisF: hisF (JR80WH_001505); imidazole glycerol-phosphate synthase subunit HisH: hisH (JR80WH_001229).
6) D-erythro-1-(Imidazol-4-yl)glycerol 3-phosphate <=> 3-(Imidazol-4-yl)-2-oxopropyl phosphate. Reaction R03457.
7) 3-(Imidazol-4-yl)-2-oxopropyl phosphate <=> L-Histidinol phosphate. Reaction R03243.
8) L-Histidinol phosphate <=> L-Histidinol. Reaction R03013.
9) L-Histidinol <=> L-Histidinal. L-Histidinol + NAD+ <=> L-Histidinal + NADH + H+ (R03012, EC 1.1.1.23). Catalysed by histidinol dehydrogenase: hisD (JR80WH_002139).
10) L-Histidinal <=> L-Histidine. L-Histidinal + H2O + NAD+ <=> L-Histidine + NADH + H+ (R01163, EC 1.1.1.23). Catalysed by histidinol dehydrogenase: hisD.

## dTDP-L-Rha biosynthesis, Glc-1P => dTDP-L-Rha (module M00793, complete in this genome)
1) D-Glucose 1-phosphate <=> dTDP-glucose. Reaction R02328.
2) dTDP-glucose <=> dTDP-4-oxo-6-deoxy-D-glucose. dTDP-glucose <=> dTDP-4-oxo-6-deoxy-D-glucose + H2O (R06513, EC 4.2.1.46). Catalysed by dTDP-glucose 4,6-dehydratase: rfbB (JR80WH_002683).
3) dTDP-4-oxo-6-deoxy-D-glucose <=> dTDP-4-dehydro-beta-L-rhamnose. Reaction R06514.
4) dTDP-4-dehydro-beta-L-rhamnose <=> dTDP-L-rhamnose. dTDP-L-rhamnose + NADP+ <=> dTDP-4-dehydro-beta-L-rhamnose + NADPH + H+ (R02777, EC 1.1.1.133). Catalysed by dTDP-4-dehydrorhamnose reductase: rfbD (JR80WH_002681).

## Valine/isoleucine biosynthesis, pyruvate => valine / 2-oxobutanoate => isoleucine (module M00019, partly present)
1) Pyruvate <=> (S)-2-Acetolactate. (S)-2-Acetolactate + CO2 <=> 2 Pyruvate (R00226, EC 2.2.1.6). Catalysed by acetolactate synthase I/II/III large subunit: ilvB (JR80WH_000810); acetolactate synthase I/III small subunit: ilvN (JR80WH_000809).
2) (S)-2-Acetolactate <=> 3-Hydroxy-3-methyl-2-oxobutanoic acid (R05071, EC 1.1.1.86). Catalysed by ketol-acid reductoisomerase: ilvC (JR80WH_000808).
3) 3-Hydroxy-3-methyl-2-oxobutanoic acid <=> (R)-2,3-Dihydroxy-3-methylbutanoate. (R)-2,3-Dihydroxy-3-methylbutanoate + NADP+ <=> 3-Hydroxy-3-methyl-2-oxobutanoic acid + NADPH + H+ (R04440, EC 1.1.1.86). Catalysed by ketol-acid reductoisomerase: ilvC.
* Alternative to steps 2-3: (S)-2-Acetolactate => (R)-2,3-Dihydroxy-3-methylbutanoate. (R)-2,3-Dihydroxy-3-methylbutanoate + NADP+ <=> (S)-2-Acetolactate + NADPH + H+ (R04439, EC 1.1.1.86). Catalysed by ketol-acid reductoisomerase: ilvC.
4) (R)-2,3-Dihydroxy-3-methylbutanoate <=> 3-Methyl-2-oxobutanoic acid. (R)-2,3-Dihydroxy-3-methylbutanoate <=> 3-Methyl-2-oxobutanoic acid + H2O (R04441, EC 4.2.1.9). Catalysed by dihydroxy-acid dehydratase: ilvD (JR80WH_002596).
5) 3-Methyl-2-oxobutanoic acid <=> L-Valine. Reaction R01214.
6) New starting compound: 2-Oxobutanoate <=> (S)-2-Aceto-2-hydroxybutanoate. Pyruvate + 2-Oxobutanoate <=> (S)-2-Aceto-2-hydroxybutanoate + CO2 (R08648, EC 2.2.1.6). Catalysed by acetolactate synthase I/II/III large subunit: ilvB; acetolactate synthase I/III small subunit: ilvN.
7) (S)-2-Aceto-2-hydroxybutanoate <=> (R)-3-Hydroxy-3-methyl-2-oxopentanoate (R05069, EC 1.1.1.86). Catalysed by ketol-acid reductoisomerase: ilvC.
8) (R)-3-Hydroxy-3-methyl-2-oxopentanoate <=> (R)-2,3-Dihydroxy-3-methylpentanoate. (R)-2,3-Dihydroxy-3-methylpentanoate + NADP+ <=> (R)-3-Hydroxy-3-methyl-2-oxopentanoate + NADPH + H+ (R05068, EC 1.1.1.86). Catalysed by ketol-acid reductoisomerase: ilvC.
9) (R)-2,3-Dihydroxy-3-methylpentanoate <=> (S)-3-Methyl-2-oxopentanoic acid. (R)-2,3-Dihydroxy-3-methylpentanoate <=> (S)-3-Methyl-2-oxopentanoic acid + H2O (R05070, EC 4.2.1.9). Catalysed by dihydroxy-acid dehydratase: ilvD.
10) (S)-3-Methyl-2-oxopentanoic acid <=> L-Isoleucine. Reaction R02199.

## Lysine biosynthesis, DAP aminotransferase pathway, aspartate => lysine (module M00527, partly present)
1) L-Aspartate <=> 4-Phospho-L-aspartate. Reaction R00480.
2) 4-Phospho-L-aspartate <=> L-Aspartate 4-semialdehyde. Reaction R02291.
3) L-Aspartate 4-semialdehyde <=> (2S,4S)-4-Hydroxy-2,3,4,5-tetrahydrodipicolinate. L-Aspartate 4-semialdehyde + Pyruvate <=> (2S,4S)-4-Hydroxy-2,3,4,5-tetrahydrodipicolinate + H2O (R10147, EC 4.3.3.7). Catalysed by 4-hydroxy-tetrahydrodipicolinate synthase: dapA (JR80WH_001154).
4) (2S,4S)-4-Hydroxy-2,3,4,5-tetrahydrodipicolinate <=> 2,3,4,5-Tetrahydrodipicolinate. 2,3,4,5-Tetrahydrodipicolinate + NAD+ + H2O <=> (2S,4S)-4-Hydroxy-2,3,4,5-tetrahydrodipicolinate + NADH + H+ (R04198, EC 1.17.1.8). Catalysed by 4-hydroxy-tetrahydrodipicolinate reductase: dapB (JR80WH_001153). Alternatively: 2,3,4,5-Tetrahydrodipicolinate + NADP+ + H2O <=> (2S,4S)-4-Hydroxy-2,3,4,5-tetrahydrodipicolinate + NADPH + H+ (R04199, EC 1.17.1.8). Catalysed by 4-hydroxy-tetrahydrodipicolinate reductase: dapB.
5) 2,3,4,5-Tetrahydrodipicolinate <=> LL-2,6-Diaminoheptanedioate. Reaction R07613.
6) LL-2,6-Diaminoheptanedioate <=> meso-2,6-Diaminoheptanedioate (R02735, EC 5.1.1.7). Catalysed by diaminopimelate epimerase: dapF (JR80WH_000687).
7) meso-2,6-Diaminoheptanedioate <=> L-Lysine. meso-2,6-Diaminoheptanedioate <=> L-Lysine + CO2 (R00451, EC 4.1.1.20). Catalysed by diaminopimelate decarboxylase: lysA (JR80WH_000702).

## Shikimate pathway, phosphoenolpyruvate + erythrose-4P => chorismate (module M00022, partly present)
1) Phosphoenolpyruvate + D-Erythrose 4-phosphate <=> 2-Dehydro-3-deoxy-D-arabino-heptonate 7-phosphate. Phosphoenolpyruvate + D-Erythrose 4-phosphate + H2O <=> 2-Dehydro-3-deoxy-D-arabino-heptonate 7-phosphate + Orthophosphate (R01826, EC 2.5.1.54). Catalysed by 3-deoxy-7-phosphoheptulonate synthase: aroF (JR80WH_000358), aroF (JR80WH_002209).
2) 2-Dehydro-3-deoxy-D-arabino-heptonate 7-phosphate <=> 3-Dehydroquinate. 2-Dehydro-3-deoxy-D-arabino-heptonate 7-phosphate <=> 3-Dehydroquinate + Orthophosphate (R03083, EC 4.2.3.4). Catalysed by 3-dehydroquinate synthase: aroB (JR80WH_002355).
3) 3-Dehydroquinate <=> 3-Dehydroshikimate. 3-Dehydroquinate <=> 3-Dehydroshikimate + H2O (R03084, EC 4.2.1.10). Catalysed by 3-dehydroquinate dehydratase I: aroD (JR80WH_000936); 3-dehydroquinate dehydratase II: aroQ (JR80WH_000392).
4) 3-Dehydroshikimate <=> Shikimate. Reaction R02413.
5) Shikimate <=> Shikimate 3-phosphate. Reaction R02412.
6) Shikimate 3-phosphate <=> 5-O-(1-Carboxyvinyl)-3-phosphoshikimate. Phosphoenolpyruvate + Shikimate 3-phosphate <=> Orthophosphate + 5-O-(1-Carboxyvinyl)-3-phosphoshikimate (R03460, EC 2.5.1.19). Catalysed by 3-phosphoshikimate 1-carboxyvinyltransferase: aroA (JR80WH_000569).
7) 5-O-(1-Carboxyvinyl)-3-phosphoshikimate <=> Chorismate. 5-O-(1-Carboxyvinyl)-3-phosphoshikimate <=> Chorismate + Orthophosphate (R01714, EC 4.2.3.5). Catalysed by chorismate synthase: aroC (JR80WH_001175).

## C5 isoprenoid biosynthesis, non-mevalonate pathway (module M00096, partly present)
1) D-Glyceraldehyde 3-phosphate + Pyruvate <=> 1-Deoxy-D-xylulose 5-phosphate. Reaction R05636.
2) 1-Deoxy-D-xylulose 5-phosphate <=> 2-C-Methyl-D-erythritol 4-phosphate. 2-C-Methyl-D-erythritol 4-phosphate + NADP+ <=> 1-Deoxy-D-xylulose 5-phosphate + NADPH + H+ (R05688, EC 1.1.1.267). Catalysed by 1-deoxy-D-xylulose-5-phosphate reductoisomerase: dxr (JR80WH_000228).
3) 2-C-Methyl-D-erythritol 4-phosphate <=> 4-(Cytidine 5'-diphospho)-2-C-methyl-D-erythritol. Reaction R05633.
4) 4-(Cytidine 5'-diphospho)-2-C-methyl-D-erythritol <=> 2-Phospho-4-(cytidine 5'-diphospho)-2-C-methyl-D-erythritol. 4-(Cytidine 5'-diphospho)-2-C-methyl-D-erythritol + ATP <=> 2-Phospho-4-(cytidine 5'-diphospho)-2-C-methyl-D-erythritol + ADP (R05634, EC 2.7.1.148). Catalysed by 4-diphosphocytidyl-2-C-methyl-D-erythritol kinase: ispE (JR80WH_001990).
5) 2-Phospho-4-(cytidine 5'-diphospho)-2-C-methyl-D-erythritol <=> 2-C-Methyl-D-erythritol 2,4-cyclodiphosphate. 2-Phospho-4-(cytidine 5'-diphospho)-2-C-methyl-D-erythritol <=> 2-C-Methyl-D-erythritol 2,4-cyclodiphosphate + CMP (R05637, EC 4.6.1.12). Catalysed by 2-C-methyl-D-erythritol 2,4-cyclodiphosphate synthase: ispF (JR80WH_001059).
6) 2-C-Methyl-D-erythritol 2,4-cyclodiphosphate <=> 1-Hydroxy-2-methyl-2-butenyl 4-diphosphate. 2-C-Methyl-D-erythritol 2,4-cyclodiphosphate + 2 Reduced ferredoxin <=> 1-Hydroxy-2-methyl-2-butenyl 4-diphosphate + H2O + 2 Oxidized ferredoxin (R08689, EC 1.17.7.1). Catalysed by (E)-4-hydroxy-3-methylbut-2-enyl-diphosphate synthase: ispG (JR80WH_000922). Alternatively: 1-Hydroxy-2-methyl-2-butenyl 4-diphosphate + H2O + Oxidized flavodoxin <=> 2-C-Methyl-D-erythritol 2,4-cyclodiphosphate + Reduced flavodoxin (R10859, EC 1.17.7.3). Catalysed by (E)-4-hydroxy-3-methylbut-2-enyl-diphosphate synthase: ispG.
7) 1-Hydroxy-2-methyl-2-butenyl 4-diphosphate <=> Isopentenyl diphosphate. Reaction R05884.
8) Isopentenyl diphosphate <=> Dimethylallyl diphosphate. Reaction R01123.

## Ornithine-ammonia cycle (module M00978, partly present)
1) Ammonia <=> L-Glutamine. Reaction R00253.
2) L-Glutamine <=> Carbamoyl phosphate. 2 ATP + L-Glutamine + HCO3- + H2O <=> 2 ADP + Orthophosphate + L-Glutamate + Carbamoyl phosphate (R00575, EC 6.3.5.5). Catalysed by carbamoyl-phosphate synthase large subunit: carB (JR80WH_002210); carbamoyl-phosphate synthase small subunit: carA (JR80WH_002211).
3) Carbamoyl phosphate <=> L-Citrulline. Carbamoyl phosphate + L-Ornithine <=> Orthophosphate + L-Citrulline (R01398, EC 2.1.3.3). Catalysed by ornithine carbamoyltransferase: argF (JR80WH_001255).
4) L-Citrulline <=> N-(L-Arginino)succinate. Reaction R01954.
5) N-(L-Arginino)succinate <=> L-Arginine. N-(L-Arginino)succinate <=> Fumarate + L-Arginine (R01086, EC 4.3.2.1). Catalysed by argininosuccinate lyase: argH (JR80WH_001253).
6) L-Arginine <=> CO2 + Ammonia. Reaction R13308.

## Further reactions
* Protoporphyrin <=> Heme. Protoporphyrin + Fe2+ <=> Heme + 2 H+ (R00310, EC 4.98.1.1). Catalysed by protoporphyrin/coproporphyrin ferrochelatase: hemH (JR80WH_000689).
* 2-Phosphoglycolate <=> Glycolate. 2-Phosphoglycolate + H2O <=> Glycolate + Orthophosphate (R01334, EC 3.1.3.18). Catalysed by phosphoglycolate phosphatase: JR80WH_000616.
* Glycine <=> L-Serine. 5,10-Methylenetetrahydrofolate + Glycine + H2O <=> Tetrahydrofolate + L-Serine (R00945, EC 2.1.2.1). Catalysed by glycine hydroxymethyltransferase: glyA (JR80WH_002187).
* GTP <=> 2,5-Diamino-6-(5-phospho-D-ribosylamino)pyrimidin-4(3H)-one. GTP + 4 H2O <=> Formate + 2,5-Diamino-6-(5-phospho-D-ribosylamino)pyrimidin-4(3H)-one + 2 Orthophosphate (R00425, EC 3.5.4.25). Catalysed by 3,4-dihydroxy 2-butanone 4-phosphate synthase / GTP cyclohydrolase II: JR80WH_001848.
* 2,5-Diamino-6-(5-phospho-D-ribosylamino)pyrimidin-4(3H)-one <=> 5-Amino-6-(5'-phosphoribosylamino)uracil. 2,5-Diamino-6-(5-phospho-D-ribosylamino)pyrimidin-4(3H)-one + H2O <=> 5-Amino-6-(5'-phosphoribosylamino)uracil + Ammonia (R03459, EC 3.5.4.26). Catalysed by diaminohydroxyphosphoribosylaminopyrimidine deaminase / 5-amino-6-(5-phosphoribosylamino)uracil reductase: ribD (JR80WH_001846).
* 5-Amino-6-(5'-phosphoribosylamino)uracil <=> 5-Amino-6-(5'-phospho-D-ribitylamino)uracil. 5-Amino-6-(5'-phospho-D-ribitylamino)uracil + NADP+ <=> 5-Amino-6-(5'-phosphoribosylamino)uracil + NADPH + H+ (R03458, EC 1.1.1.193). Catalysed by diaminohydroxyphosphoribosylaminopyrimidine deaminase / 5-amino-6-(5-phosphoribosylamino)uracil reductase: ribD.
* D-Ribulose 5-phosphate <=> L-3,4-Dihydroxybutan-2-one 4-phosphate. D-Ribulose 5-phosphate <=> L-3,4-Dihydroxybutan-2-one 4-phosphate + Formate (R07281, EC 4.1.99.12). Catalysed by 3,4-dihydroxy 2-butanone 4-phosphate synthase / GTP cyclohydrolase II: JR80WH_001848.
* 5-Amino-6-(1-D-ribitylamino)uracil + L-3,4-Dihydroxybutan-2-one 4-phosphate <=> 6,7-Dimethyl-8-(D-ribityl)lumazine. 5-Amino-6-(1-D-ribitylamino)uracil + L-3,4-Dihydroxybutan-2-one 4-phosphate <=> 6,7-Dimethyl-8-(D-ribityl)lumazine + 2 H2O + Orthophosphate (R04457, EC 2.5.1.78). Catalysed by 6,7-dimethyl-8-ribityllumazine synthase: ribE (JR80WH_001850).
* D-Mannose 6-phosphate <=> D-Mannose 1-phosphate (R01818, EC 5.4.2.8). Catalysed by phosphomannomutase: glmM (JR80WH_002444).
* L-Methionine <=> S-Adenosyl-L-methionine. Orthophosphate + Diphosphate + S-Adenosyl-L-methionine <=> ATP + L-Methionine + H2O (R00177, EC 2.5.1.6). Catalysed by S-adenosylmethionine synthetase: metK (JR80WH_002223).
* L-Serine <=> O-Acetyl-L-serine. L-Serine + Acetyl-CoA <=> O-Acetyl-L-serine + CoA (R00586, EC 2.3.1.30). Catalysed by serine O-acetyltransferase: epsC (JR80WH_000301).
* L-Aspartate <=> beta-Alanine. L-Aspartate <=> beta-Alanine + CO2 (R00489, EC 4.1.1.11). Catalysed by aspartate 1-decarboxylase: JR80WH_000788.
* (R)-Pantoate + beta-Alanine <=> Pantothenate. ATP + (R)-Pantoate + beta-Alanine <=> AMP + Diphosphate + Pantothenate (R02473, EC 6.3.2.1). Catalysed by pantoate--beta-alanine ligase: panC (JR80WH_002000).
* L-Homoserine <=> O-Phospho-L-homoserine. ATP + L-Homoserine <=> ADP + O-Phospho-L-homoserine (R01771, EC 2.7.1.39). Catalysed by homoserine kinase: thrB (JR80WH_000385).
* O-Phospho-L-homoserine <=> L-Threonine. O-Phospho-L-homoserine + H2O <=> L-Threonine + Orthophosphate (R01466, EC 4.2.3.1). Catalysed by threonine synthase: thrC (JR80WH_000386).
* Phenylpyruvate <=> L-Phenylalanine. L-Phenylalanine + 2-Oxoglutarate <=> Phenylpyruvate + L-Glutamate (R00694, EC 2.6.1.1). Catalysed by aspartate aminotransferase: JR80WH_000715.
* alpha-Isopropylmalate <=> 2-Isopropylmaleate. alpha-Isopropylmalate <=> 2-Isopropylmaleate + H2O (R03968, EC 4.2.1.33). Catalysed by 3-isopropylmalate/(R)-2-methylmalate dehydratase small subunit: leuD (JR80WH_000805).
* (2R,3S)-3-Isopropylmalate <=> 2-Isopropylmaleate. (2R,3S)-3-Isopropylmalate <=> 2-Isopropylmaleate + H2O (R04001, EC 4.2.1.33). Catalysed by 3-isopropylmalate/(R)-2-methylmalate dehydratase small subunit: leuD.
* (2R,3S)-3-Isopropylmalate <=> (2S)-2-Isopropyl-3-oxosuccinate. (2R,3S)-3-Isopropylmalate + NAD+ <=> (2S)-2-Isopropyl-3-oxosuccinate + NADH + H+ (R04426, EC 1.1.1.85). Catalysed by 3-isopropylmalate dehydrogenase: leuB (JR80WH_000804).
* trans,trans-Farnesyl diphosphate <=> di-trans,poly-cis-Undecaprenyl diphosphate. trans,trans-Farnesyl diphosphate + 8 Isopentenyl diphosphate <=> di-trans,poly-cis-Undecaprenyl diphosphate + 8 Diphosphate (R06447, EC 2.5.1.31). Catalysed by undecaprenyl diphosphate synthase: JR80WH_002659.
* L-Aspartate <=> Oxaloacetate. L-Aspartate + 2-Oxoglutarate <=> Oxaloacetate + L-Glutamate (R00355, EC 2.6.1.1). Catalysed by aspartate aminotransferase: JR80WH_000715.
* Phosphoenolpyruvate + Glycerone <=> Pyruvate + Glycerone phosphate (R01012, EC 2.7.1.121). Catalysed by phosphoenolpyruvate---glycerone phosphotransferase subunit DhaK: dhaK (JR80WH_002247).
* Pyruvate <=> Phosphoenolpyruvate. ATP + Pyruvate <=> ADP + Phosphoenolpyruvate (R00200, EC 2.7.1.40). Catalysed by pyruvate kinase: pyk (JR80WH_002474).
* Pyruvate <=> Acetyl-CoA. 2 Reduced ferredoxin + Acetyl-CoA + CO2 + 2 H+ <=> 2 Oxidized ferredoxin + Pyruvate + CoA (R01196, EC 1.2.7.1, 1.2.7.11). Catalysed by pyruvate ferredoxin oxidoreductase alpha subunit: JR80WH_001754; 2-oxoglutarate/2-oxoacid ferredoxin oxidoreductase subunit beta: JR80WH_001762.
* L-Tyrosine <=> 3-(4-Hydroxyphenyl)pyruvate. L-Tyrosine + 2-Oxoglutarate <=> 3-(4-Hydroxyphenyl)pyruvate + L-Glutamate (R00734, EC 2.6.1.1). Catalysed by aspartate aminotransferase: JR80WH_000715.
* Dimethylallyl diphosphate <=> tRNA containing 6-isopentenyladenosine. Dimethylallyl diphosphate + tRNA adenine <=> Diphosphate + tRNA containing 6-isopentenyladenosine (R01122, EC 2.5.1.75). Catalysed by tRNA dimethylallyltransferase: miaA (JR80WH_000444).
* 2-Oxoglutarate <=> Succinyl-CoA. 2 Reduced ferredoxin + Succinyl-CoA + CO2 + 2 H+ <=> 2 Oxidized ferredoxin + 2-Oxoglutarate + CoA (R01197, EC 1.2.7.11, 1.2.7.3). Catalysed by 2-oxoglutarate/2-oxoacid ferredoxin oxidoreductase subunit beta: JR80WH_001762.
* L-Glutamate <=> 2-Oxoglutarate. 2 L-Glutamate + NADP+ <=> L-Glutamine + 2-Oxoglutarate + NADPH + H+ (R00114, EC 1.4.1.13). Catalysed by glutamate synthase (NADPH) small chain: gltA (JR80WH_000988).
* L-Glutamate <=> L-Glutamyl 5-phosphate. ATP + L-Glutamate <=> ADP + L-Glutamyl 5-phosphate (R00239, EC 2.7.2.11). Catalysed by glutamate 5-kinase: proB (JR80WH_000459).
* N-Acetyl-L-glutamate <=> N-Acetyl-L-glutamate 5-phosphate. ATP + N-Acetyl-L-glutamate <=> ADP + N-Acetyl-L-glutamate 5-phosphate (R02649, EC 2.7.2.8). Catalysed by acetylglutamate kinase: argB (JR80WH_000324).
* 3-Phospho-D-glycerate <=> 3-Phospho-D-glyceroyl phosphate. ATP + 3-Phospho-D-glycerate <=> ADP + 3-Phospho-D-glyceroyl phosphate (R01512, EC 2.7.2.3). Catalysed by phosphoglycerate kinase: pgk (JR80WH_001441).
* 3-Phospho-D-glycerate <=> 3-Phosphonooxypyruvate. 3-Phospho-D-glycerate + NAD+ <=> 3-Phosphonooxypyruvate + NADH + H+ (R01513, EC 1.1.1.95). Catalysed by D-3-phosphoglycerate dehydrogenase / 2-oxoglutarate reductase: serA (JR80WH_000343).
* L-Serine <=> O-Phospho-L-serine. O-Phospho-L-serine + H2O <=> L-Serine + Orthophosphate (R00582, EC 3.1.3.3). Catalysed by phosphoserine phosphatase: serB (JR80WH_000342).
* L-Cystathionine <=> L-Homocysteine. L-Cystathionine + H2O <=> L-Homocysteine + Ammonia + Pyruvate (R01286, EC 4.4.1.13). Catalysed by cysteine-S-conjugate beta-lyase: JR80WH_000608.
* 2-Phospho-D-glycerate <=> Phosphoenolpyruvate. 2-Phospho-D-glycerate <=> Phosphoenolpyruvate + H2O (R00658, EC 4.2.1.11). Catalysed by enolase 1/2/3: eno (JR80WH_001705).
* 2-Phospho-D-glycerate <=> 3-Phospho-D-glycerate (R01518, EC 5.4.2.11). Catalysed by 2,3-bisphosphoglycerate-dependent phosphoglycerate mutase: gpmA (JR80WH_001700).
* Ammonia <=> Carbamoyl phosphate. ATP + Ammonia + HCO3- <=> ADP + Carbamoyl phosphate + H2O (R00150, EC 2.7.2.2). Catalysed by carbamate kinase: arcC (JR80WH_002522).
* Ammonia <=> L-Glutamine. L-Glutamine + H2O <=> L-Glutamate + Ammonia (R00256, EC 6.3.5.5). Catalysed by carbamoyl-phosphate synthase large subunit: carB; carbamoyl-phosphate synthase small subunit: carA.
* L-Proline <=> (S)-1-Pyrroline-5-carboxylate. L-Proline + NAD+ <=> (S)-1-Pyrroline-5-carboxylate + NADH + H+ (R01248, EC 1.5.1.2). Catalysed by pyrroline-5-carboxylate reductase: proC (JR80WH_000462).
* L-Proline <=> (S)-1-Pyrroline-5-carboxylate. L-Proline + NADP+ <=> (S)-1-Pyrroline-5-carboxylate + NADPH + H+ (R01251, EC 1.5.1.2). Catalysed by pyrroline-5-carboxylate reductase: proC.
* N-Acetyl-L-glutamate 5-semialdehyde <=> N-Acetyl-L-glutamate 5-phosphate. N-Acetyl-L-glutamate 5-semialdehyde + Orthophosphate + NADP+ <=> N-Acetyl-L-glutamate 5-phosphate + NADPH + H+ (R03443, EC 1.2.1.38). Catalysed by N-acetyl-gamma-glutamyl-phosphate reductase: argC (JR80WH_000322).
* D-Fructose 6-phosphate <=> D-Fructose 1,6-bisphosphate. ATP + D-Fructose 6-phosphate <=> ADP + D-Fructose 1,6-bisphosphate (R00756, EC 2.7.1.11). Catalysed by 6-phosphofructokinase 1: pfkA (JR80WH_002262).
* D-Glyceraldehyde 3-phosphate <=> Glycerone phosphate (R01015, EC 5.3.1.1). Catalysed by triosephosphate isomerase (TIM): tpiA (JR80WH_001005).
* D-Glyceraldehyde 3-phosphate <=> 3-Phospho-D-glyceroyl phosphate. D-Glyceraldehyde 3-phosphate + Orthophosphate + NAD+ <=> 3-Phospho-D-glyceroyl phosphate + NADH + H+ (R01061, EC 1.2.1.12). Catalysed by glyceraldehyde 3-phosphate dehydrogenase (phosphorylating): gap (JR80WH_001442).
* D-Glyceraldehyde 3-phosphate + D-Fructose 6-phosphate <=> D-Erythrose 4-phosphate + D-Xylulose 5-phosphate. D-Fructose 6-phosphate + D-Glyceraldehyde 3-phosphate <=> D-Erythrose 4-phosphate + D-Xylulose 5-phosphate (R01067, EC 2.2.1.1). Catalysed by transketolase: JR80WH_002551.
* D-Glyceraldehyde 3-phosphate + Sedoheptulose 7-phosphate <=> D-Xylulose 5-phosphate + D-Ribose 5-phosphate. Sedoheptulose 7-phosphate + D-Glyceraldehyde 3-phosphate <=> D-Ribose 5-phosphate + D-Xylulose 5-phosphate (R01641, EC 2.2.1.1). Catalysed by transketolase: JR80WH_002551.
* D-Ribose 5-phosphate <=> 5-Phospho-alpha-D-ribose 1-diphosphate. ATP + D-Ribose 5-phosphate <=> AMP + 5-Phospho-alpha-D-ribose 1-diphosphate (R01049, EC 2.7.6.1). Catalysed by ribose-phosphate pyrophosphokinase: JR80WH_002298.
* D-Ribose 5-phosphate <=> D-Ribulose 5-phosphate (R01056, EC 5.3.1.6). Catalysed by ribose 5-phosphate isomerase B: rpiB (JR80WH_000800).
* D-Glyceraldehyde 3-phosphate + Sedoheptulose 7-phosphate <=> D-Erythrose 4-phosphate + D-Fructose 6-phosphate. Sedoheptulose 7-phosphate + D-Glyceraldehyde 3-phosphate <=> D-Erythrose 4-phosphate + D-Fructose 6-phosphate (R08575, EC 2.2.1.2). Catalysed by transaldolase: fsa (JR80WH_001786).
* D-Fructose 6-phosphate <=> D-Fructose 1,6-bisphosphate. D-Fructose 1,6-bisphosphate + H2O <=> D-Fructose 6-phosphate + Orthophosphate (R00762, EC 3.1.3.11). Catalysed by fructose-1,6-bisphosphatase III: JR80WH_001476.
* 2,3,4,5-Tetrahydrodipicolinate <=> N-Acetyl-L-2-amino-6-oxopimelate. 2,3,4,5-Tetrahydrodipicolinate + Acetyl-CoA + H2O <=> N-Acetyl-L-2-amino-6-oxopimelate + CoA (R04364, EC 2.3.1.89). Catalysed by tetrahydrodipicolinate N-acetyltransferase: dapD (JR80WH_001152).
* L-Arginine <=> Urea + L-Ornithine. L-Arginine + H2O <=> L-Ornithine + Urea (R00551, EC 3.5.3.1). Catalysed by arginase: JR80WH_001775.
* Starch <=> D-Glucose 1-phosphate. Starch + Orthophosphate <=> Amylose + D-Glucose 1-phosphate (R02111, EC 2.4.1.1). Catalysed by glycogen phosphorylase: glgP (JR80WH_002208).
* L-Homoserine <=> O-Succinyl-L-homoserine. Succinyl-CoA + L-Homoserine <=> CoA + O-Succinyl-L-homoserine (R01777, EC 2.3.1.46). Catalysed by homoserine O-acetyltransferase/O-succinyltransferase: JR80WH_001272.
* Fe-coproporphyrin III <=> Coproporphyrin III. Fe-coproporphyrin III + 2 H+ <=> Coproporphyrin III + Fe2+ (R11329, EC 4.99.1.9). Catalysed by protoporphyrin/coproporphyrin ferrochelatase: hemH.
* Aminofructose 6-phosphate <=> Iminoerythrose 4-phosphate. Aminofructose 6-phosphate + D-Ribose 5-phosphate <=> Iminoerythrose 4-phosphate + Sedoheptulose 7-phosphate (R06590, EC 2.2.1.1). Catalysed by transketolase: JR80WH_002551.
* AMP <=> ADP. ATP + AMP <=> 2 ADP (R00127, EC 2.7.4.3). Catalysed by adenylate kinase: JR80WH_000718.
* IMP <=> 1-(5'-Phosphoribosyl)-5-formamido-4-imidazolecarboxamide. IMP + H2O <=> 1-(5'-Phosphoribosyl)-5-formamido-4-imidazolecarboxamide (R01127, EC 3.5.4.10). Catalysed by phosphoribosylaminoimidazolecarboxamide formyltransferase / IMP cyclohydrolase: purH (JR80WH_002310).
* Xanthosine 5'-phosphate <=> Xanthine. Xanthosine 5'-phosphate + Diphosphate <=> Xanthine + 5-Phospho-alpha-D-ribose 1-diphosphate (R02142, EC 2.4.2.8). Catalysed by hypoxanthine phosphoribosyltransferase: hpt (JR80WH_001724).
* Xanthosine 5'-phosphate <=> Xanthosine. Xanthosine 5'-phosphate + H2O <=> Xanthosine + Orthophosphate (R02719, EC 3.1.3.5). Catalysed by 5'-nucleotidase / UDP-sugar diphosphatase: JR80WH_000783.
* Xanthosine <=> Xanthine. Xanthosine + Orthophosphate <=> Xanthine + alpha-D-Ribose 1-phosphate (R02297, EC 2.4.2.1). Catalysed by purine-nucleoside phosphorylase: deoD (JR80WH_000359).
* Ethanol <=> Acetaldehyde. Ethanol + NADP+ <=> Acetaldehyde + NADPH + H+ (R00746, EC 1.1.1.2). Catalysed by alcohol dehydrogenase (NADP+): JR80WH_002069.
* 5-Phosphoribosylamine <=> 5-Phospho-alpha-D-ribose 1-diphosphate. 5-Phosphoribosylamine + Diphosphate + L-Glutamate <=> L-Glutamine + 5-Phospho-alpha-D-ribose 1-diphosphate + H2O (R01072, EC 2.4.2.14). Catalysed by amidophosphoribosyltransferase: purF (JR80WH_000907).
* Butanoyl-CoA <=> Crotonoyl-CoA. Butanoyl-CoA + NAD+ <=> Crotonoyl-CoA + NADH + H+ (R01171, EC 1.3.1.44). Catalysed by enoyl-[acyl-carrier protein] reductase / trans-2-enoyl-CoA reductase (NAD+): fabV (JR80WH_001832).
* Bilirubin beta-diglucuronide <=> D-Urobilinogen. Bilirubin beta-diglucuronide + 2 H2O + 3 Reduced acceptor <=> D-Urobilinogen + 2 D-Glucuronate + 3 Acceptor (R04979, EC 3.2.1.31). Catalysed by beta-glucuronidase: uidA (JR80WH_002055).
* (S)-3-Hydroxybutanoyl-CoA <=> Crotonoyl-CoA. (S)-3-Hydroxybutanoyl-CoA <=> Crotonoyl-CoA + H2O (R03026, EC 4.2.1.150). Catalysed by short-chain-enoyl-CoA hydratase: JR80WH_002573.
* 5-Phosphoribosylamine <=> 5'-Phosphoribosylglycinamide. ATP + 5-Phosphoribosylamine + Glycine <=> ADP + Orthophosphate + 5'-Phosphoribosylglycinamide (R04144, EC 6.3.4.13). Catalysed by phosphoribosylamine---glycine ligase: purD (JR80WH_001063).
* 5'-Phosphoribosylglycinamide <=> 5'-Phosphoribosyl-N-formylglycinamide. 10-Formyltetrahydrofolate + 5'-Phosphoribosylglycinamide <=> Tetrahydrofolate + 5'-Phosphoribosyl-N-formylglycinamide (R04325, EC 2.1.2.2). Catalysed by phosphoribosylglycinamide formyltransferase 1: purN (JR80WH_001209).
* 5'-Phosphoribosyl-N-formylglycinamide <=> 2-(Formamido)-N1-(5'-phosphoribosyl)acetamidine. ATP + 5'-Phosphoribosyl-N-formylglycinamide + L-Glutamine + H2O <=> ADP + Orthophosphate + 2-(Formamido)-N1-(5'-phosphoribosyl)acetamidine + L-Glutamate (R04463, EC 6.3.5.3). Catalysed by phosphoribosylformylglycinamidine synthase: JR80WH_002237.
* 2-(Formamido)-N1-(5'-phosphoribosyl)acetamidine <=> Aminoimidazole ribotide. ATP + 2-(Formamido)-N1-(5'-phosphoribosyl)acetamidine <=> ADP + Orthophosphate + Aminoimidazole ribotide (R04208, EC 6.3.3.1). Catalysed by phosphoribosylformylglycinamidine cyclo-ligase: purM (JR80WH_001210).
* 1-(5-Phospho-D-ribosyl)-5-amino-4-imidazolecarboxylate <=> 1-(5'-Phosphoribosyl)-5-amino-4-(N-succinocarboxamide)-imidazole. ATP + 1-(5-Phospho-D-ribosyl)-5-amino-4-imidazolecarboxylate + L-Aspartate <=> ADP + Orthophosphate + 1-(5'-Phosphoribosyl)-5-amino-4-(N-succinocarboxamide)-imidazole (R04591, EC 6.3.2.6). Catalysed by phosphoribosylaminoimidazole-succinocarboxamide synthase: purC (JR80WH_000909).
* 1-(5'-Phosphoribosyl)-5-amino-4-(N-succinocarboxamide)-imidazole <=> 1-(5'-Phosphoribosyl)-5-amino-4-imidazolecarboxamide. 1-(5'-Phosphoribosyl)-5-amino-4-(N-succinocarboxamide)-imidazole <=> Fumarate + 1-(5'-Phosphoribosyl)-5-amino-4-imidazolecarboxamide (R04559, EC 4.3.2.2). Catalysed by adenylosuccinate lyase: purB (JR80WH_000262).
* 1-(5'-Phosphoribosyl)-5-amino-4-imidazolecarboxamide <=> 1-(5'-Phosphoribosyl)-5-formamido-4-imidazolecarboxamide. 10-Formyltetrahydrofolate + 1-(5'-Phosphoribosyl)-5-amino-4-imidazolecarboxamide <=> Tetrahydrofolate + 1-(5'-Phosphoribosyl)-5-formamido-4-imidazolecarboxamide (R04560, EC 2.1.2.3). Catalysed by phosphoribosylaminoimidazolecarboxamide formyltransferase / IMP cyclohydrolase: purH.
* N6-Acetyl-LL-2,6-diaminoheptanedioate <=> N-Acetyl-L-2-amino-6-oxopimelate. N6-Acetyl-LL-2,6-diaminoheptanedioate + 2-Oxoglutarate <=> N-Acetyl-L-2-amino-6-oxopimelate + L-Glutamate (R04467, EC 2.6.1.-). Catalysed by aminotransferase: JR80WH_001151.
* Links Sinigrin and Sinigrin-6-phosphate. Sinigrin + Protein N(pi)-phospho-L-histidine <=> Sinigrin-6-phosphate + Protein histidine (R13791, EC 2.7.1.-). Catalysed by beta-glucoside PTS system EIICBA component: JR80WH_000833.
* Sinigrin-6-phosphate + H2O <=> Allyl isothiocyanate + Sulfate + D-Glucose 6-phosphate (R13792, EC 3.2.1.86). Catalysed by 6-phospho-beta-glucosidase: JR80WH_000834.

## Other genes on the map
* plsX (JR80WH_001429): phosphate acyltransferase [K03621; EC 2.3.1.274]

## Modules complete in this genome
* Cysteine biosynthesis, serine => cysteine (M00021)
* Histidine biosynthesis, PRPP => histidine (M00026)
* dTDP-L-Rha biosynthesis, Glc-1P => dTDP-L-Rha (M00793)
